EMBL GEMs Campylobacter upsaliensis DSM 5365, a genome-scale metabolic model of Campylobacter upsaliensis DSM 5365: subsystems with one or two reactions
The model file names no subsystems; reactions are grouped by the subsystem or pathway that their identifiers have in BiGG, VMH, KEGG or MetaCyc, so a group may be only a fragment of its pathway.

PHAs Metabolism
- (R)-3-Hydroxydodecanoyl-[acyl-carrier protein] + CoA ⇌ Acyl carrier protein + (R)-3-Hydroxydodecanoyl-CoA in the cytosol. 3 Hydroxyacyl ACPCoA Transacylase, no gene assigned.
- 3-Oxododecanoyl-CoA + H+ + NADPH ⇌ NADP+ + (R)-3-Hydroxydodecanoyl-CoA in the cytosol. R  Hydroxyacyl CoANADP oxidoreductase, encoded by WP_027304449.1.

Tyrosine metabolism
- H2O + NAD+ + 2-Hydroxy-5-carboxymethylmuconate-Semialdehyde → 2 H+ + NADH + 5-Carboxymethyl-2-hydroxymuconate in the cytosol. 4 carboxy 2 hydroxymuconate 6 semialdehyde dehydrogenase (EC 1.2.1.60), no gene assigned.
- 2-Hydroxyhepta-2-4-dienedioate ⇌ 2-Oxohept-3-ene-1,7-dioate in the cytosol. 2-hydroxyhepta-2,4-diene-1,7-dioate isomerase, encoded by WP_027304402.1.

Thiamine metabolism
- 5-amino-1-(5-phospho-D-ribosyl)imidazole + 2 H+ → 4-Amino-5-hydroxymethyl-2-methylpyrimidine + Glycolaldehyde + Phosphate in the cytosol. 4 amino 5 hydroxymethyl 2 methylpyrimidine synthetase, encoded by WP_027303975.1.
- H2O + Thiamin → 4-Amino-5-hydroxymethyl-2-methylpyrimidine + 4-Methyl-5-(2-hydroxyethyl)-thiazole + H+ in the cytosol. Thiaminase (EC 3.5.99.2), encoded by WP_027303765.1.

IMP Biosynthesis
- 5-amino-1-(5-phospho-D-ribosyl)imidazole + CO2 ⇌ 5-amino-1-(5-phospho-D-ribosyl)imidazole-4-carboxylate + H+ in the cytosol. Phosphoribosylaminoimidazole carboxylase (EC 4.1.1.21), encoded by purE.

Stickland Reaction
- 2-Oxoglutarate + D-Alanine ⇌ D-Glutamate + Pyruvate in the cytosol. D-alanine transaminase (EC 2.6.1.21), encoded by WP_027304143.1.

Ubiquinone Biosynthesis
- 2-Demethylmenaquinone 8 + S-Adenosyl-L-methionine + H+ → S-Adenosyl-L-homocysteine + Menaquinol 8 in the cytosol. S-adenosylmethione:2-demthylmenaquinone methyltransferase (menaquinone 8), no gene assigned.

ATP-driven transport
- ATP [cytosol] + H2O [cytosol] + L-Arginine [extracellular space] → ADP [cytosol] + L-Arginine [cytosol] + H+ [cytosol] + Phosphate [cytosol]. L-arginine transport via ABC system (EC 3.6.3.21), encoded by WP_004277322.1 and WP_027304488.1 and WP_027304634.1.
- ATP [cytosol] + H2O [cytosol] + L-Threonine [extracellular space] → ADP [cytosol] + H+ [cytosol] + Phosphate [cytosol] + L-Threonine [cytosol]. L-threonine transport via ABC system, encoded by WP_004274904.1 and WP_027304085.1 and WP_027304087.1 and WP_027304088.1 and WP_027304089.1.

Fatty acid synthesis
- Acetoacetyl-ACP + 23 H+ + 7 Malonyl-[acyl-carrier protein] + 16 NADPH → 7 Acyl carrier protein + 7 CO2 + 8 H2O + 16 NADP+ + Octadecanoyl-ACP (n-C18:0ACP) in the cytosol. C180SN, encoded by WP_027303764.1 and WP_027303816.1 and WP_027304474.1 and WP_027304509.1.
- 2 H+ + Malonyl-[acyl-carrier protein] + NADPH + Palmitoyl-ACP (n-C16:0ACP) → (R)-3-Hydroxyoctadecanoyl-[acyl-carrier protein] + Acyl carrier protein + CO2 + NADP+ in the cytosol. KAS HP2, encoded by WP_027303764.1 and WP_027303816.1 and WP_027304474.1 and WP_027304509.1.

Glycerolipid Synthesis
- H2O + CDP-Diacylglycerol Hp specific → CMP + 2 H+ + Phosphatidic acid Hp specific in the cytosol. CDAPPA HP (EC 3.6.1.26), no gene assigned.
- CTP + H+ + Phosphatidic acid Hp specific ⇌ Diphosphate + CDP-Diacylglycerol Hp specific in the cytosol. DASYN HP (EC 2.7.7.41), encoded by WP_027303801.1.

Aromatic Compound degradation
- P-Cresol [periplasm] ⇌ P-Cresol [extracellular space]. P-cresol transport vis diffusion (extra-organism to periplasm), no gene assigned.
- H2O + P-Cresol + 2 Periplasmic cytochromes c type oxidized → 2 H+ + 4-Hydroxy-benzyl alcohol + 2 Periplasmic cytochromes c type - reduced in the periplasm. P-cresol methylhydroxylase (membrane bound, enzyme), no gene assigned.

Nucleotide Metabolism
- ATP + Ammonium + UTP → ADP + CTP + 2 H+ + Phosphate in the cytosol. CTP synthase  NH3 (EC 6.3.4.2), encoded by WP_027303829.1.

Pyrimidine metabolism
- CTP + H+ + H2O → Ammonium + UTP in the cytosol. DCTP deaminase (EC 3.5.4.13), encoded by WP_027304487.1.

Secondary transporters
- 2-Dehydro-3-deoxy-D-gluconate [extracellular space] + H+ [extracellular space] ⇌ 2-Dehydro-3-deoxy-D-gluconate [cytosol] + H+ [cytosol]. 2-dehydro-3-deoxy-D-gluconate transport via proton symport, reversible, no gene assigned.

Fatty Acid Metabolism
- H+ + NADPH + O2 + Palmitoyl-CoA (n-C16:0CoA) → 2 H2O + Hexadecenoyl-CoA (n-C16:1CoA) + NADP+ in the cytosol. Palmitoyl CoA desaturase  n C160CoA   n C161CoA (EC 1.14.19.1), no gene assigned.
- H+ + NADPH + O2 + Stearoyl-CoA (n-C18:0CoA) → 2 H2O + NADP+ + Octadecenoyl-CoA (n-C18:1CoA) in the cytosol. Stearoyl CoA desaturase  n C180CoA   n C181CoA (EC 1.14.19.1), no gene assigned.

UTP/CTP de novo Synthesis
- (S)-Dihydroorotate + Menaquinone 6 ⇌ Orotate + Menaquinol 6 in the cytosol. DHORD3 (EC 1.3.3.1), encoded by WP_034955653.1.

Methane metabolism
- Formate + NAD+ → CO2 + NADH in the cytosol. Formate dehydrogenase (EC 1.2.1.2), encoded by WP_027304249.1 and WP_034956084.1.

Wood Ljungadhl Pathway
- CO2 + H+ + Ferredoxin (reduced form 4:2) → Formate + Ferredoxin (oxidized form 4:2) in the cytosol. Formate Dehydrogenase(Ferredoxin dependent), encoded by WP_034956084.1.

Iron uptake and metabolism
- 2 Flavodoxin semi oxidized + NADPH → 2 Flavodoxin reduced + H+ + NADP+ in the cytosol. Flavodoxin reductase (NADPH), no gene assigned.

Putative Transporters
- 4-Aminobutanoate [cytosol] + L-Glutamate [extracellular space] ⇌ L-Glutamate [cytosol] + 4-Aminobutanoate [extracellular space]. 4-aminobutyrate/glutamate antiport, no gene assigned.

Glyoxylate and dicarboxylate metabolism
- Glycolate + O2 → Glyoxylate + Hydrogen peroxide in the cytosol. Glycolate oxidase (EC 1.1.3.15), encoded by WP_027304591.1.

Butanoate metabolism
- CO2 + H2O ⇌ H+ + Bicarbonate in the cytosol. HCO3 equilibration reaction (EC 4.2.1.1), encoded by WP_004276623.1 (can also be spontaneous).

Amino acids and related molecules
- L-Glutamate + 3-(Imidazol-4-yl)-2-oxopropyl phosphate → 2-Oxoglutarate + H+ + L-Histidinol phosphate in the cytosol. Histidinol phosphate transaminase (EC 2.6.1.9), encoded by WP_027303512.1.
- Carbamoyl phosphate + L Ornithine ⇌ L-Citrulline + H+ + Phosphate in the cytosol. Ornithine carbamoyltransferase (EC 2.1.3.3), encoded by WP_027303874.1.

Respiratory chain
- 2 H+ [cytosol] + H2 [extracellular space] + Menaquinone 6 [cytosol] → 2 H+ [extracellular space] + Menaquinol 6 [cytosol]. HYDA1, encoded by WP_027303579.1 and WP_027303580.1 and WP_027303581.1 and WP_027303582.1.
- H+ + NADPH + Menaquinone 6 → NADP+ + Menaquinol 6 in the cytosol. NADPHQR, encoded by WP_027304733.1.

Methylglyoxal Metabolism
- Dihydroxyacetone phosphate → Methylglyoxal + Phosphate in the cytosol. Methylglyoxal synthase (EC 4.2.3.3), spontaneous (no gene).
- H+ + Methylglyoxal + NADPH → L-Lactaldehyde + NADP+ in the cytosol. L-Lactaldehyde:NADP+ 1-oxidoreductase (EC 1.2.1.49), no gene assigned.

Fructose and mannose metabolism
- GTP + H+ + D-Mannose 1-phosphate → GDP-D-mannose + Diphosphate in the cytosol. Mannose 1 phosphate guanylyltransferase (EC 2.7.7.13), encoded by WP_027304446.1 or WP_027304595.1.

Carbohydrates and related molecules
- 2-Methylcitrate ⇌ Methylisocitrate in the cytosol. Methyl cis aconitase, no gene assigned.

Polyprenyl Metabolism
- 2-C-methyl-D-erythritol 2,4-cyclodiphosphate + H+ → 1-hydroxy-2-methyl-2-(E)-butenyl 4-diphosphate + H2O in the cytosol. 2C-methyl-D-erythritol 2,4 cyclodiphosphate dehydratase, encoded by WP_027303497.1.

Energy Metabolism
- FADH2 + 2 NAD+ + Ferredoxin (reduced form 4:2) ⇌ FAD + 2 NADH + Ferredoxin (oxidized form 4:2) in the cytosol. NAD:FAD oxidoreductase, no gene assigned.

Nicotinate and nicotinamide metabolism
- H+ + Nicotinate + 5-Phospho-alpha-D-ribose 1-diphosphate → Nicotinate D-ribonucleotide + Diphosphate in the cytosol. NAPRTase (EC 2.4.2.11), encoded by WP_034956032.1.

Biomass and maintenance functions
- ATP + H2O → ADP + H+ + Phosphate in the cytosol. Nucleoside-triphosphatase (ATP) (EC 3.6.4.9), encoded by WP_004276975.1 or WP_027303520.1.
- ATP + H2O → ADP + H+ + Phosphate in the cytosol. ATP maintenance requirement (EC 3.6.1.15, 3.6.1.3, 3.6.1.5), spontaneous (no gene).

Nitrite metabolism
- Nitrate + Reduced thioredoxin → H2O + Nitrite + Oxidized thioredoxin in the cytosol. NTRARz, encoded by WP_027303502.1.

Photorespiration/Glyoxylate Degredation
- H+ + Oxalate → CO2 + Formate in the cytosol. Oxalate decarboxylase (EC 4.1.1.2), no gene assigned.

Aromatic Acid Breakdown
- Phenylacetic acid [extracellular space] ⇌ Phenylacetic acid [periplasm]. Phenylacetic acid transport via outer membrane porin, no gene assigned.

Glycolysis
- CoA + FMN + H+ + Pyruvate → Acetyl-CoA + CO2 + Reduced FMN in the cytosol. PDH2, no gene assigned.

Respiration
- ATP + Diphosphate → ADP + Inorganic triphosphate in the cytosol. Polyphosphate kinase, encoded by WP_027303564.1 or WP_027303837.1.
- ATP + Phosphate → ADP + Diphosphate in the cytosol. Polyphosphate kinase, encoded by WP_027303837.1.

Nucleotides and nucleic acids
- ATP + N2-Formyl-N1-(5-phospho-D-ribosyl)glycinamide + L-Glutamine + H2O → ADP + 2-(Formamido)-N1-(5-phospho-D-ribosyl)acetamidine + L-Glutamate + 2 H+ + Phosphate in the cytosol. Phosphoribosylformylglycinamidine synthase (EC 6.3.5.3), encoded by WP_027303683.1 and WP_027303857.1 and WP_027303858.1.

Nucleotides
- ATP + H+ + Sulfate → Adenosine 5'-phosphosulfate + Diphosphate in the cytosol. Sulfate adenylyltransferase (EC 2.7.7.4), encoded by WP_027303892.1.

Glycogen and sucrose metabolism
- D-Fructose 6-phosphate + UDPglucose → H+ + Sucrose 6-phosphate + UDP in the cytosol. Sucrose phosphate synthase (EC 2.4.1.14), encoded by WP_027303546.1.

Oxidoreduction of electron transfer metabolites
- H+ + NADPH + Succinyl-CoA ⇌ CoA + NADP+ + Succinic semialdehyde in the cytosol. Succinyl-coA reductase (NADPH) (EC 1.2.1.76), no gene assigned.

FUM transport
- Succinate [cytosol] + Fumarate [extracellular space] ⇌ Fumarate [cytosol] + Succinate [extracellular space]. Succinate:fumarate antiporter, encoded by WP_027304048.1 or WP_027304421.1 or WP_034955960.1.

Glycine, serine, alanine, and threonine metabolism
- L-Allo-threonine → Acetaldehyde + Glycine in the cytosol. L-allo-Threonine Aldolase (EC 4.1.2.5), no gene assigned.

Nucleotide interconversion
- DUMP + Reduced FMN + 5,10-Methylenetetrahydrofolate → DTMP + FMN + 5,6,7,8-Tetrahydrofolate in the cytosol. TMDSf (EC 2.1.1.45), encoded by WP_027303830.1.